1247414.3 (emmamglass/PATHGENN): Streptomycin biosynthesis
Organism: Neisseria gonorrhoeae NG-k51.05
6 reactions and 8 genes.
The model file names no subsystems; reactions are grouped by the subsystem or pathway that their identifiers have in BiGG, VMH, KEGG or MetaCyc, so a group may be only a fragment of its pathway.
The model names genes by KEGG entries, such as ngk:NGK_1235. These are probably homologs, not this organism's own genes.

1. Myo-Inositol-1(Or 4)-Monophosphatase, EC 3.1.3.25
   Inositol 3-phosphate + H2O => Phosphate + L-Inositol  (cytosol)
   Genes: ngk:NGK_1235 or ngo:NGO2161

2. Hexokinase, EC 2.7.1.1, 2.7.1.2
   ATP + D-Glucose <=> ADP + H+ + D-glucose-6-phosphate  (cytosol)
   Genes: pkt:AT984_10380 or ngk:NGK_1172

3. Dttp:Alpha-D-Glucose-1-Phosphate Thymidylyltransferase, EC 2.7.7.24
   Glucose-1-phosphate + TTP <=> PPi + dTDPglucose  (cytosol)
   Genes: ngo:NGO1898

4. Dtdp-Glucose 4,6-Dehydratase, EC 4.2.1.46
   dTDPglucose => dTDP-4-oxo-6-deoxy-D-glucose + H2O  (cytosol)
   Genes: ngo:NGO1897

5. dTDP-4-dehydro-6-deoxy-D-glucose 3,5-epimerase, EC 5.1.3.13
   dTDP-4-oxo-6-deoxy-D-glucose <=> dTDP-4-oxo-L-rhamnose  (cytosol)
   Genes: ngk:NGK_2360

6. Dtdp-4-Dehydrorhamnose Reductase, EC 1.1.1.133
   dTDP-4-oxo-L-rhamnose + NADPH + H+ <=> dTDP-rhamnose + NADP  (cytosol)
   Genes: ngo:NGO0332